E. coli iJR904 (bioasp/meneco-pp): Exchange and demand reactions
Organism: an organism or community that the file does not name
100 reactions.

Boundary reactions, cytosol, leaves the system: P-Cresol; (2R,4S)-2-methyl-2,3,3,4-tetrahydroxytetrahydrofuran; Oxamate.
Boundary reactions, extraorganism, both ways: (R)-Propane-1,2-diol; 1,4-alpha-D-glucan; 2',3'-Cyclic CMP; 2',3'-Cyclic GMP; 2,3-diaminopropionate; 3 AMP C10H12N5O7P; 3 CMP C9H12N3O8P; Guanosine 3 phosphate C10H12N5O8P; 3-Hydroxypropanoate; 5-Dehydro-D-gluconate; L-alanine-D-glutamate; L-alanine-D-glutamate-meso-2,6-diaminoheptanedioate; L-alanine-D-glutamate-meso-2,6-diaminoheptanedioate-D-alanine; N-Acetyl-D-glucosamine 1-phosphate; 4-Amino-4-deoxy-L-arabinose modified core oligosaccharide lipid A; O-Acetyl-L-serine; Agmatine; ala-B; ala-D; all-D; N-Acetyl-D-glucosamine(anhydrous)N-Acetylmuramic acid; arab-L; Aerobactin minus Fe3; arbtn-fe3; ascb-L; asp-L; Core oligosaccharide lipid A; Core oligosaccharide lipid A diphosphate; cpgn-un; crn-D; Hydrogen cyanide; cys-D; dad-2; DCMP C9H12N3O7P; DGMP C10H12N5O7P; DIMP C10H12N4O7P; Doxorubicin; DUMP C9H11N2O8P; Enterochelin; D-Fructose 6-phosphate; Ferric 2,3-dihydroxybenzoylserine; Fe-enterobactin; Generic ferrioxamine-Fe-III; feoxam-un; Fructoselysine; Fusidic acid; Sn-Glycero-3-phosphocholine; Sn-Glycero-3-phosphoethanolamine; Sn-Glycero-3-phospho-1-inositol; gal-bD; Alpha-D-Galactose 1-phosphate; D-Glucosamine 6-phosphate; gln-L; glu-L; Glycerol 2-phosphate; GMP C10H12N5O8P; Hepta-acylated core oligosaccharide lipid A (E. coli); Hepta-acylated KDO(2)-lipid (A); ile-L; IMP C10H11N4O8P; KDO(2)-lipid IV(A); lac-L; leu-L; Cold adapted KDO(2)-lipid (A); Lipoate; lys-L; mal-D; Maltopentaose; Maltotetraose; met-L; metsox-R-L; Minocycline; Novobiocin; (O16 antigen)x4 core oligosaccharide lipid A; Phenylacetaldehyde; phe-L; L-Prolinylglycine; Psicoselysine; pser-L; Quinate; Alpha-D-Ribose 5-phosphate; sbt-D; ser-D; tartr-D; tartr-L; L-Threonine O-3-phosphate; Tetradecenoate (n-C14:1); Tetracycline; Tungstate; tyr-L; Phosphotyrosine; UDP-N-acetyl-D-glucosamine; UDPglucose; UDPgalactose; UDP-D-glucuronate; UMP C9H11N2O9P; xyl-D.